One subsystem of Path2Models BMID000000140731, a genome-scale metabolic model of Mycoplasma synoviae (strain 53): 1 reaction and 1 gene.
The model assigns no subsystems; reactions are grouped by the KEGG pathway of their KEGG reaction, so a group may be only a fragment of its pathway. Arrows are two-way because the pipeline did not curate directions.

1. 4-Guanidinobutanamide amidohydrolase, EC 3.5.1.4
   H2O + 4-guanidiniumylbutanamide(1+) <-> 4-guanidinobutanoic acid zwitterion + NH4(+)  (intracellular)
   Genes: MetaCyc_GH37_101_MONOMER

Subsystem: Arginine and proline metabolism